Aminosugar metabolism in Helicobacter pylori Hp P 62
Subsystem of AGORA2 Helicobacter pylori Hp P 62, a genome-scale metabolic model of Helicobacter pylori Hp P 62, version 2.01. It holds 10 reactions and 12 genes.
Reactions are grouped by the subsystem they have in other AGORA2 strains.

1. Phosphoacetylglucosamine Mutase, EC 5.4.2.3
   N-acetyl-D-glucosamine 6-phosphate(2-) <-> N-Acetyl-D-glucosamine 1-phosphate  (cytoplasm)
   Genes: AYS71_RS05810 or WP_001172184.1

2. UDP-N-Acetylglucosamine Diphosphorylase, EC 2.7.7.23
   N-Acetyl-D-glucosamine 1-phosphate + proton + UTP -> Diphosphate + UDP-N-acetyl-alpha-D-glucosamine(2-)  (cytoplasm)
   Genes: 992089.3.756_5_4.peg

3. UDP-N-Acetylglucosamine 4-Epimerase, EC 5.1.3.7
   UDP-N-acetyl-alpha-D-glucosamine(2-) <-> UDP-N-acetyl-D-galactosamine(2-)  (cytoplasm)
   Genes: WP_001186053.1 or AYS71_RS02440

4. UDP-N-acetylglucosamine acyltransferase, EC 2.3.1.129
   (R)-3-Hydroxytetradecanoyl-[acyl-carrier protein] + UDP-N-acetyl-alpha-D-glucosamine(2-) <-> acyl carrier protein + UDP-3-O-(3-hydroxytetradecanoyl)-N-acetylglucosamine  (cytoplasm)
   Genes: AYS71_RS07570 or WP_000034063.1

5. UDP-N-acetylglucosamine 1-carboxyvinyltransferase (EC 2.5.1.7)
   Phosphoenolpyruvate + UDP-N-acetyl-alpha-D-glucosamine(2-) <-> hydrogenphosphate + UDP-N-acetyl-3-O-(1-carboxyvinyl)-D-glucosamine  (cytoplasm)
   Genes: AYS71_RS03595 or WP_000346544.1

6. N-Acetylneuraminate 9-Phosphate Pyruvate-Lyase (Pyruvate-Phosphorylating), EC 2.5.1.57
   N-acetyl-D-mannosamine 6-phosphate(2-) + Water + Phosphoenolpyruvate -> N-Acetylneuraminate 9-phosphate + hydrogenphosphate  (cytoplasm)
   Genes: WP_000655106.1

7. N-acetylneuraminate synthase, EC 2.5.1.56, 4.1.3.19
   N-acetyl-D-mannosamine + Water + Phosphoenolpyruvate -> N-acetylneuraminate + hydrogenphosphate  (cytoplasm)
   Genes: WP_000655106.1

8. CMP Sialic Acid Synthase, EC 2.7.7.43
   N-acetylneuraminate + CTP -> CMP-N-acetyl-beta-neuraminate(2-) + Diphosphate  (cytoplasm)
   Genes: AYS71_RS01640

9. UDPglucosamine 4-epimerase
   UDP-glucosamine <-> UDP-galactosamine  (cytoplasm)
   Genes: WP_001186053.1 or AYS71_RS02440

10. Glutamine-Fructose-6-Phosphate Transaminase, EC 2.6.1.16
   D-Fructose 6-phosphate + L-glutamine -> D-Glucosamine 6-phosphate + L-glutamate  (cytoplasm)
   Genes: 992089.3.1405.peg

Genes: AYS71_RS05810, WP_001172184.1, WP_000655106.1, AYS71_RS01640, WP_001186053.1, AYS71_RS02440, 992089.3.1405.peg, AYS71_RS07570, WP_000034063.1, AYS71_RS03595, WP_000346544.1, 992089.3.756_5_4.peg